Riboflavin metabolism in Lentilactobacillus parabuchneri
Subsystem of Lactobacillus parabuchneri strain FAM21829 (Tjmoutinho/Lactobacillus), a genome-scale metabolic model of Lentilactobacillus parabuchneri. It holds 8 reactions and 6 genes.
The model file names no subsystems; reactions are grouped by the subsystem or pathway that their identifiers have in BiGG, VMH, KEGG or MetaCyc, so a group may be only a fragment of its pathway.

reaction | equation | compartment | EC | gene rule | PMID
D-ribulose 5-phosphate formate-lyase (L-3,4-dihydroxybutan-2-one 4-phosphate-forming) | D-Ribulose5-phosphate -> Formate + H+ + 3-4-dihydroxy-2-butanone4-phosphate | cytosol | 4.1.99.12 | 152331_._19_._peg_._2468 and 152331_._19_._peg_._2468 | -
5-amino-6-(D-ribitylamino)uracil butanedionetransferase | 4--1-D-Ribitylamino-5-aminouracil + 3-4-dihydroxy-2-butanone4-phosphate <-> 2 H2O + Phosphate + H+ + 6-7-Dimethyl-8--1-D-ribityllumazine | cytosol | 2.5.1.78 | 152331_._19_._peg_._2467 | -
6,7-Dimethyl-8-(1-D-ribityl)lumazine:6,7-dimethyl-8-(1-D-ribityl)lumazine 2,3-butanediyltransferase | H+ + 2 6-7-Dimethyl-8--1-D-ribityllumazine -> Riboflavin + 4--1-D-Ribitylamino-5-aminouracil | cytosol | 2.5.1.9 | 152331_._19_._peg_._2469 | -
ATP:riboflavin 5'-phosphotransferase | ATP + Riboflavin <-> ADP + FMN + H+ | cytosol | 2.7.1.26 | 152331_._19_._peg_._2311 and 152331_._19_._peg_._2311 | -
ATP:FMN adenylyltransferase | ATP + FMN -> PPi + FAD | cytosol | 2.7.7.2 | 152331_._19_._peg_._2311 and 152331_._19_._peg_._2311 | -
GTP 7,8-8,9-dihydrolase (diphosphate-forming) | 3 H2O + GTP -> PPi + Formate + 3 H+ + 2,5-Diamino-6-(5'-phosphoribosylamino)-4-pyrimidineone | cytosol | 3.5.4.25 | 152331_._19_._peg_._2468 | -
2,5-Diamino-6-hydroxy-4-(5-phosphoribosylamino)-pyrimidine 2-aminohydrolase | H2O + H+ + 2,5-Diamino-6-(5'-phosphoribosylamino)-4-pyrimidineone -> NH3 + 5-Amino-6--5-phosphoribosylaminouracil | cytosol | 3.5.4.26 | (152331_._19_._peg_._2470 and 152331_._19_._peg_._2470) or 152331_._19_._peg_._1318 | -
5-amino-6-(5-phosphoribitylamino)uracil:NADP+ 1'-oxidoreductase | NADP + 5-Amino-6--5-phosphoribitylaminouracil <-> NADPH + H+ + 5-Amino-6--5-phosphoribosylaminouracil | cytosol | 1.1.1.193 | 152331_._19_._peg_._2470 or 152331_._19_._peg_._2470 | -